Triacylglycerol Degradation TG(20:1(13Z)/18:0/22:0) (SMP0013784, PW014648)

Organism: Arabidopsis thaliana
Category: Metabolite Pathway / Metabolic

Description:
In higher plants, the primary seed storage reserve is triacylglycerol rather than carbohydrates. Thus, triacylglycerol degradation is an important pathway from which plants obtain energy for growth. First, triacylglycerol lipase, an enzyme localized to the oil body (storage vacuole) membrane, catalyzes the conversion of a triglyceride into a 1,2-diglyceride. Second, the predicted enzyme diglyceride lipase (coloured orange in the image) is theorized to catalyze the conversion of a 1,2-diglyceride iinto a 2-acylglycerol. Third, a 2-acylglycerol is spontaneously converted into a 1-monoglyceride. Fourth, acylhydrolase catalyzes the conversion of a 1-monoglyceride into glycerol. Fifth, glycerol kinase catalyzes the conversion of glycerol into glycerol 3-phosphate. Sixth, glycerol-3-phosphate dehydrogenase (coloured dark green in the image), localized to the mitochondrial inner membrane, catalyzes the conversion of glycerol 3-phosphate into glycerone phosphate.

Proteins:
glycerol kinase (NHO1, Q9M8L4); acylhydrolase (DSEL, O49523); glycerol 3-phosphate transporter (?, Z0Z000); glycerol-3-phosphate dehydrogenase (SDP6, Q9SS48); diglyceride lipase (?, Z0Z000); triacylglycerol lipase (SDP1, Q9LZA6)

Metabolites:
Adenosine diphosphate; Adenosine triphosphate; Behenic acid; DG(20:1(13Z)/18:0/0:0); Glycerol; Glycerol 3-phosphate; Glycerone phosphate; Hydrogen Ion; MG(0:0/18:0/0:0); MG(18:0/0:0/0:0); Paullinic acid; Stearic acid; TG(20:1(13Z)/18:0/22:0); Water; an electron-transfer quinone; electron-transfer quinol

Steps:
1. TG(20:1(13Z)/18:0/22:0) + Water => Hydrogen Ion + DG(20:1(13Z)/18:0/0:0) + Behenic acid; enzyme: triacylglycerol lipase (SDP1); EC 3.1.1.3
2. Water + DG(20:1(13Z)/18:0/0:0) => Hydrogen Ion + Paullinic acid + MG(0:0/18:0/0:0); enzyme: diglyceride lipase (?); EC 3.1.1.34/3.1.1.79
3. MG(0:0/18:0/0:0) => MG(18:0/0:0/0:0); spontaneous
4. Water + MG(18:0/0:0/0:0) => Glycerol + Stearic acid + Hydrogen Ion; enzyme: acylhydrolase (DSEL); EC 3.1.1.23
5. Glycerol + Adenosine triphosphate <=> Adenosine diphosphate + Hydrogen Ion + Glycerol 3-phosphate; enzyme: glycerol kinase (NHO1); EC 2.7.1.30
6. Transport: Glycerol 3-phosphate [Cytosol] => Glycerol 3-phosphate [Mitochondrial Inner Membrane]; transporter: glycerol 3-phosphate transporter (?)
7. Glycerol 3-phosphate + an electron-transfer quinone => Glycerone phosphate + electron-transfer quinol; enzyme: glycerol-3-phosphate dehydrogenase (SDP6); EC 1.1.5.3

Linked pathways:
diacylglycerol and triacylglycerol biosynthesis via TG(20:1(13Z)/18:0/22:0)

References:
PMID 22303259, PMID 21477884, PMID 14756771, PMID 12586344, PMID 11130712, PMID 27862469, PMID 11130713